TCA cycle in an organism or community that the file does not name
Subsystem of SRR9220428.asm1 (Gibbons-Lab/2021_microbiome_course_data), a genome-scale metabolic model of an organism or community that the file does not name. It holds 4 reactions and 8 genes.
The model file names no subsystems; reactions are grouped by the subsystem or pathway that their identifiers have in BiGG, VMH, KEGG or MetaCyc, so a group may be only a fragment of its pathway.

reaction | equation | compartment | EC | gene rule | PMID
FRD5 | Fumarate + Menaquinol 6 -> Menaquinone 6 + Succinate | cytosol | 1.3.99.1 | k141_1_22 | -
Pyruvate carboxylase | ATP + Bicarbonate + Pyruvate -> ADP + H+ + Oxaloacetate + Phosphate | cytosol | 6.4.1.1 | k141_162_274 or k141_162_275 | -
Pyruvate dehydrogenase (dihydrolipoamide dehydrogenase) reversible | Dihydrolipoamide + Nicotinamide adenine dinucleotide -> H+ + Lipoamide + Nicotinamide adenine dinucleotide - reduced | cytosol | 1.8.1.4 | k141_121_52 or k141_16_31 or k141_29_44 or k141_56_25 | -
Oxoglutarate dehydrogenase (lipoamide) | 2-Oxoglutarate + H+ + Lipoamide <-> CO2 + S Succinyldihydrolipoamide | cytosol | 1.2.4.2 | k141_138_28 | -

Genes: k141_138_28, k141_1_22, k141_162_274, k141_162_275, k141_121_52, k141_16_31, k141_29_44, k141_56_25